Lysine biosynthesis - Brucella canis SVA13
KEGG pathway bcas00300
Organism: Brucella canis SVA13 (Prokaryotes > Bacteria > Alphaproteobacteria > Brucella)
The steps and any description are KEGG's general ones. This genome's genes are matched to them by orthology.
Class: Metabolism > Amino acid metabolism

[Lysine biosynthesis, succinyl-DAP pathway, aspartate => lysine (module M00016, complete in this genome)]
1. L-Aspartate => 4-Phospho-L-aspartate. ATP + L-Aspartate <=> ADP + 4-Phospho-L-aspartate (R00480, EC 2.7.2.4). Catalysed by aspartate kinase: DA85_08985.
2. 4-Phospho-L-aspartate => L-Aspartate 4-semialdehyde. L-Aspartate 4-semialdehyde + Orthophosphate + NADP+ <=> 4-Phospho-L-aspartate + NADPH + H+ (R02291, EC 1.2.1.11). Catalysed by aspartate-semialdehyde dehydrogenase: DA85_14710.
3. L-Aspartate 4-semialdehyde => (2S,4S)-4-Hydroxy-2,3,4,5-tetrahydrodipicolinate. L-Aspartate 4-semialdehyde + Pyruvate <=> (2S,4S)-4-Hydroxy-2,3,4,5-tetrahydrodipicolinate + H2O (R10147, EC 4.3.3.7). Catalysed by 4-hydroxy-tetrahydrodipicolinate synthase: DA85_12425, DA85_03060.
4. (2S,4S)-4-Hydroxy-2,3,4,5-tetrahydrodipicolinate => 2,3,4,5-Tetrahydrodipicolinate. 2,3,4,5-Tetrahydrodipicolinate + NAD+ + H2O <=> (2S,4S)-4-Hydroxy-2,3,4,5-tetrahydrodipicolinate + NADH + H+ (R04198, EC 1.17.1.8). Catalysed by 4-hydroxy-tetrahydrodipicolinate reductase: DA85_15525. Alternatively: 2,3,4,5-Tetrahydrodipicolinate + NADP+ + H2O <=> (2S,4S)-4-Hydroxy-2,3,4,5-tetrahydrodipicolinate + NADPH + H+ (R04199, EC 1.17.1.8). Catalysed by 4-hydroxy-tetrahydrodipicolinate reductase: DA85_15525.
5. 2,3,4,5-Tetrahydrodipicolinate => N-Succinyl-2-L-amino-6-oxoheptanedioate. Succinyl-CoA + 2,3,4,5-Tetrahydrodipicolinate + H2O <=> CoA + N-Succinyl-2-L-amino-6-oxoheptanedioate (R04365, EC 2.3.1.117). Catalysed by 2,3,4,5-tetrahydropyridine-2,6-dicarboxylate N-succinyltransferase: DA85_15415.
6. N-Succinyl-2-L-amino-6-oxoheptanedioate <=> N-Succinyl-LL-2,6-diaminoheptanedioate. N-Succinyl-LL-2,6-diaminoheptanedioate + 2-Oxoglutarate <=> N-Succinyl-2-L-amino-6-oxoheptanedioate + L-Glutamate (R04475, EC 2.6.1.17). Catalysed by acetylornithine/N-succinyldiaminopimelate aminotransferase: DA85_01475.
7. N-Succinyl-LL-2,6-diaminoheptanedioate => LL-2,6-Diaminoheptanedioate. N-Succinyl-LL-2,6-diaminoheptanedioate + H2O <=> Succinate + LL-2,6-Diaminoheptanedioate (R02734, EC 3.5.1.18). Catalysed by succinyl-diaminopimelate desuccinylase: DA85_15425.
8. LL-2,6-Diaminoheptanedioate <=> meso-2,6-Diaminoheptanedioate (R02735, EC 5.1.1.7). Catalysed by diaminopimelate epimerase: DA85_09265.
9. meso-2,6-Diaminoheptanedioate => L-Lysine. meso-2,6-Diaminoheptanedioate <=> L-Lysine + CO2 (R00451, EC 4.1.1.20). Catalysed by diaminopimelate decarboxylase: DA85_09525.

[Further reactions]
* meso-2,6-Diaminoheptanedioate => UDP-N-acetylmuramoyl-L-alanyl-gamma-D-glutamyl-meso-2,6-diaminopimelate. ATP + UDP-N-acetylmuramoyl-L-alanyl-D-glutamate + meso-2,6-Diaminoheptanedioate <=> ADP + Orthophosphate + UDP-N-acetylmuramoyl-L-alanyl-gamma-D-glutamyl-meso-2,6-diaminopimelate (R02788, EC 6.3.2.13). Catalysed by UDP-N-acetylmuramoyl-L-alanyl-D-glutamate--2,6-diaminopimelate ligase: DA85_06880.
* UDP-N-acetylmuramoyl-L-alanyl-gamma-D-glutamyl-meso-2,6-diaminopimelate => UDP-N-acetylmuramoyl-L-alanyl-D-glutamyl-6-carboxy-L-lysyl-D-alanyl-D-alanine. ATP + UDP-N-acetylmuramoyl-L-alanyl-gamma-D-glutamyl-meso-2,6-diaminopimelate + D-Alanyl-D-alanine <=> ADP + Orthophosphate + UDP-N-acetylmuramoyl-L-alanyl-D-glutamyl-6-carboxy-L-lysyl-D-alanyl-D-alanine (R04617, EC 6.3.2.10). Catalysed by UDP-N-acetylmuramoyl-tripeptide--D-alanyl-D-alanine ligase: DA85_06875.
* L-Homoserine <=> L-Aspartate 4-semialdehyde. L-Homoserine + NAD+ <=> L-Aspartate 4-semialdehyde + NADH + H+ (R01773, EC 1.1.1.3). Catalysed by homoserine dehydrogenase: DA85_06105.
* L-Homoserine <=> L-Aspartate 4-semialdehyde. L-Homoserine + NADP+ <=> L-Aspartate 4-semialdehyde + NADPH + H+ (R01775, EC 1.1.1.3). Catalysed by homoserine dehydrogenase: DA85_06105.

[Modules complete in this genome]
* Lysine biosynthesis, succinyl-DAP pathway, aspartate => lysine (M00016)
